One subsystem of AGORA2 Acinetobacter baumannii AB 1649 8, a genome-scale metabolic model of Acinetobacter baumannii AB 1649 8, version 2.01: 10 reactions and 15 genes.

reaction | equation | compartment | EC | gene rule | PMID
4-hydroxy-tetrahydrodipicolinate synthase | L-Aspartate 4-semialdehyde + Pyruvate <=> 4-hydroxy-tetrahydrodipicolinate + H2O + H+ | cytosol | - | 1221249.3.2036.peg or 1221249.3.708.peg or 1221249.3.972.peg | -
4-hydroxy-tetrahydrodipicolinate reductase | 4-hydroxy-tetrahydrodipicolinate + H+ + NADH <=> H2O + NAD+ + 2,3,4,5-Tetrahydrodipicolinate | cytosol | - | 1221249.3.1409.peg | -
tetrahydrodipicolinate succinylase | H2O + Succinyl-CoA + 2,3,4,5-Tetrahydrodipicolinate => CoA + N-Succinyl-2-L-amino-6-oxoheptanedioate | cytosol | 2.3.1.117 | 1221249.3.882.peg | -
succinyldiaminopimelate transaminase | 2-Oxoglutarate + N-Succinyl-LL-2,6-diaminoheptanedioate <=> L-glutamate + N-Succinyl-2-L-amino-6-oxoheptanedioate | cytosol | 2.6.1.17 | 1221249.3.1182_9.peg | -
Acetyl-L,L-diaminopimelate aminotransferase | 2-Oxoglutarate + N6-Acetyl-LL-2,6-diaminoheptanedioate <=> N Acetyl L 2 amino 6 oxopimelate + L-glutamate | cytosol | 2.6.1.- | 1221249.3.2301.peg or 1221249.3.866.peg | -
N-acetyl-L,L-diaminopimelate deacetylase | H2O + N6-Acetyl-LL-2,6-diaminoheptanedioate <=> LL-2,6-Diaminoheptanedioate + Acetate | cytosol | 3.5.1.47 | 1221249.3.822_17.peg | -
diaminopimelate epimerase | LL-2,6-Diaminoheptanedioate <=> meso-2,6-Diaminoheptanedioate | cytosol | 5.1.1.7 | B745_RS0104355 | -
diaminopimelate decarboxylase | meso-2,6-Diaminoheptanedioate + H+ => CO2 + L-lysine | cytosol | 4.1.1.20 | 1221249.3.10_22.peg or 1221249.3.1251_22.peg or 1221249.3.2474_21.peg | -
Lysine 2,3-aminomutase (EC 5.4.3.2) | L-lysine <=> (3S)-3,6-Diaminohexanoate | cytosol | 5.4.3.2 | B745_RS0115455 | -
succinyl-diaminopimelate desuccinylase | H2O + N-Succinyl-LL-2,6-diaminoheptanedioate => LL-2,6-Diaminoheptanedioate + Succinate | cytosol | 3.5.1.18 | 1221249.3.2503.peg | -

Subsystem: Lysine metabolism